One subsystem of Path2Models BMID000000142800, a genome-scale metabolic model of Dehalobacter sp. CF: 16 reactions and 14 genes.
The model assigns no subsystems; reactions are grouped by the KEGG pathway of their KEGG reaction, so a group may be only a fragment of its pathway. Arrows are two-way because the pipeline did not curate directions.

1. isocitrate hydro-lyase (cis-aconitate-forming), EC 4.2.1.3
   H2O + cis-aconitate(3-) <=> isocitrate(3-)  (intracellular)
   Genes: DCF50_p995

2. citrate hydro-lyase (cis-aconitate-forming), EC 4.2.1.3, 4.2.1.4
   H2O + cis-aconitate(3-) <=> citrate  (intracellular)
   Genes: DCF50_p995

3. acetyl-CoA:oxaloacetate C-acetyltransferase (thioester-hydrolysing), EC 2.3.3.1, 2.3.3.3, 4.1.3.7
   H2O + acetyl-CoA(4-) + oxaloacetate <=> H(+) + CoA + citrate  (intracellular)
   Genes: DCF50_p2711 or DCF50_p2808 or DCF50_p396

4. L-Glutamate:ammonia ligase (ADP-forming), EC 6.3.1.2
   H(+) + L-glutamine zwitterion + ADP + phosphate <=> NH4(+) + ATP + L-glutamate  (intracellular)
   Genes: DCF50_p1686 or DCF50_p874

5. glycine synthase, EC 1.4.4.2, 1.8.1.4, 2.1.2.10
   glycine + (6S)-5,6,7,8-tetrahydrofolate + NAD(+) <=> NADH(2-) + CO(2) + NH4(+) + (6R)-5,10-methylenetetrahydrofolate  (intracellular)
   Genes: DCF50_p219

6. Formate:NAD+ oxidoreductase, EC 1.2.1.2
   formate + NAD(+) <=> NADH(2-) + CO(2)  (intracellular)
   Genes: DCF50_p924 or DCF50_p925 or DCF50_p927

7. D-Glycerate:NAD+ 2-oxidoreductase, EC 1.1.1.26, 1.1.1.29, 1.1.1.79, 1.1.1.81
   H(+) + NADH(2-) + 3-hydroxypyruvate <=> D-glycerate + NAD(+)  (intracellular)
   Genes: DCF50_p1017

8. ATP:(R)-glycerate 3-phosphotransferase, EC 2.7.1.31
   H(+) + 3-phospho-D-glycerate + ADP <=> D-glycerate + ATP  (intracellular)
   Genes: DCF50_p1018

9. D-Glycerate:NADP+ 2-oxidoreductase, EC 1.1.1.79, 1.1.1.81, 1.1.1.92
   H(+) + 3-hydroxypyruvate + NADPH <=> D-glycerate + NADP(+)  (intracellular)
   Genes: DCF50_p1017

10. glycolate:NADP+ oxidoreductase, EC 1.1.1.26, 1.1.1.79
   H(+) + NADPH + glyoxylate <=> glycolate + NADP(+)  (intracellular)
   Genes: DCF50_p1017

11. Glycolate:NAD+ oxidoreductase, EC 1.1.1.26, 1.1.1.29, 1.1.1.79
   H(+) + NADH(2-) + glyoxylate <=> glycolate + NAD(+)  (intracellular)
   Genes: DCF50_p1017

12. Glycolate:oxygen 2-oxidoreductase, EC 1.1.3.-, 1.1.3.15
   hydrogen peroxide + glyoxylate <=> glycolate + dioxygen  (intracellular)
   Genes: DCF50_p1017

13. glycolate:acceptor 2-oxidoreductase, EC 1.1.99.14
   AH2 + glyoxylate <=> glycolate + an oxidized electron acceptor  (intracellular)
   Genes: DCF50_p1017

14. 5,10-Methylenetetrahydrofolate:glycine hydroxymethyltransferase, EC 2.1.2.1
   (6R)-5,10-methylenetetrahydrofolate + H2O + glycine <=> L-serine + (6S)-5,6,7,8-tetrahydrofolate  (intracellular)
   Genes: DCF50_p2888

15. L-Serine:glyoxylate aminotransferase, EC 2.6.1.45
   L-serine + glyoxylate <=> glycine + 3-hydroxypyruvate  (intracellular)
   Genes: DCF50_p2888

16. N-Formyl-L-kynurenine amidohydrolase, EC 3.5.1.9
   H(+) + L-kynurenine zwitterion + formate <=> N-formyl-L-kynurenine zwitterion + H2O  (intracellular)
   Genes: DCF50_p2001

Genes: DCF50_p995, DCF50_p2711, DCF50_p2808, DCF50_p396, DCF50_p1686, DCF50_p874, DCF50_p1018, DCF50_p1017, DCF50_p2888, DCF50_p2001, DCF50_p924, DCF50_p925, DCF50_p927, DCF50_p219

Subsystem: Glyoxylate and dicarboxylate metabolism